Helicobacter pylori 26695 (Bhagyasri20/ScRNA_seq): Ubiquinone and other terpenoid-quinone biosynthesis
Organism: Helicobacter pylori 26695
10 reactions and 9 genes.
The model file names no subsystems; reactions are grouped by the subsystem or pathway that their identifiers have in BiGG, VMH, KEGG or MetaCyc, so a group may be only a fragment of its pathway.

1. 2-heptaprenyl-1,4-naphthoquinone methyltransferase (EC 2.1.1.163) (PHYQS)
   S-Adenosyl-L-methionine + Demethylphylloquinone <-> S-Adenosyl-L-homocysteine + H+ + Vitamin-K  (cytosol)
   Genes: 85962.8.peg.1557 or 85962.8.peg.1557

2. S-adenosylmethione:2-demthylmenaquinone methyltransferase (menaquinone 8) (AMMQT8r)
   2-Demethylmenaquinone 8 + S-Adenosyl-L-methionine <-> S-Adenosyl-L-homocysteine + H+ + Menaquinone 8  (cytosol)
   Genes: 85962.8.1557.peg

3. Chorismate dehydratase (CHDHR)
   Chorismate -> 3-[(1-Carboxyvinyl)oxy]benzoate + H2O  (cytosol)
   Genes: 85962.8.811.peg

4. Aminodeoxyfutalosine synthase (ADXFTSNT)
   3-[(1-Carboxyvinyl)oxy]benzoate + S-Adenosyl-L-methionine + H2O -> 6-Amino-6-deoxyfutalosine + Bicarbonate + L-methionine  (cytosol)
   Genes: 85962.8.685.peg

5. Aminodeoxyfutalosine nucleosidase (ADXFTNS)
   6-Amino-6-deoxyfutalosine + H2O -> Adenine + Dehypoxanthine futalosinate + H+  (cytosol)
   Genes: 85962.8.94.peg

6. Dehypoxanthine futalosine:S-adenosyl-L-methionine oxidoreductase (cyclizing) (DXFTOR)
   S-Adenosyl-L-methionine + Dehypoxanthine futalosinate -> Cyclic dehypoxanthine futalosine + 5-Deoxyadenosine + H+ + L-methionine  (cytosol)
   Genes: 85962.8.687.peg

7. 1,4-dihydroxy-6-naphthoate synthase (predicted reaction) (DH6NPHS)
   Cyclic dehypoxanthine futalosine -> 1,4-dihydroxy-6-naphthoate + D-Glyceraldehyde  (cytosol)
   Genes: 85962.8.162.peg

8. 1,4-dihydroxy-6-naphthoate octaprenyltransferase (predicted reaction) (DH6NAOT4)
   1,4-dihydroxy-6-naphthoate + All-trans-Octaprenyl diphosphate -> 2-Demethylmenaquinol 8 + CO2 + Diphosphate  (cytosol)
   Genes: 85962.8.409.peg or 85962.8.1424.peg

9. Aminodeoxyfutalosine deaminase (ADXFTDA)
   6-Amino-6-deoxyfutalosine + H2O -> Futalosinate + Ammonium  (cytosol)
   Genes: 85962.8.94.peg

10. Futalosine hydrolase (FTHD)
   Futalosinate + H2O -> Dehypoxanthine futalosinate + Hypoxanthine  (cytosol)
   Genes: 85962.8.94.peg